# Cardiolipin Biosynthesis CL(a-13:0/a-15:0/17:0/23:0) (SMP0411243)

Organism: Mus musculus
Category: Metabolite Pathway / Metabolic

## Description
Cardiolipin (CL) is an important component of the inner mitochondrial membrane where it constitutes about 20% of the total lipid composition. It is essential for the optimal function of numerous enzymes that are involved in mitochondrial energy metabolism (Wikipedia). Cardiolipin biosynthesis occurs mainly in the mitochondria, but there also exists an alternative synthesis route for CDP-diacylglycerol that takes place in the endoplasmic reticulum. This second route may supplement this pathway. All membrane-localized enzymes are coloured dark green in the image. First, dihydroxyacetone phosphate (or glycerone phosphate) from glycolysis is used by the cytosolic enzyme glycerol-3-phosphate dehydrogenase [NAD(+)] to synthesize sn-glycerol 3-phosphate. Second, the mitochondrial outer membrane enzyme glycerol-3-phosphate acyltransferase esterifies an acyl-group to the sn-1 position of sn-glycerol 3-phosphate to form 1-acyl-sn-glycerol 3-phosphate (lysophosphatidic acid or LPA). Third, the enzyme 1-acyl-sn-glycerol-3-phosphate acyltransferase converts LPA into phosphatidic acid (PA or 1,2-diacyl-sn-glycerol 3-phosphate) by esterifying an acyl-group to the sn-2 position of the glycerol backbone. PA is then transferred to the inner mitochondrial membrane to continue cardiolipin synthesis. Fourth, magnesium-dependent phosphatidate cytidylyltransferase catalyzes the conversion of PA into CDP-diacylglycerol. Fifth, CDP-diacylglycerol--glycerol-3-phosphate 3-phosphatidyltransferase synthesizes phosphatidylglycerophosphate (PGP). Sixth, phosphatidylglycerophosphatase and protein-tyrosine phosphatase dephosphorylates PGP to form phosphatidylglycerol (PG). Last, cardiolipin synthase catalyzes the synthesis of cardiolipin by transferring a phosphatidyl group from a second CDP-diacylglycerol to PG. It requires a divalent metal cation cofactor.

## References
PMID 3027100, PMID 3755721, PMID 3015943, PMID 1721057, PMID 16682971, PMID 16141072